EMBL GEMs Christensenella massiliensis Marseille P2438: Fatty Acid Metabolism
Organism: Christensenella massiliensis Marseille P2438
3 reactions.
The model file names no subsystems; reactions are grouped by the subsystem or pathway that their identifiers have in BiGG, VMH, KEGG or MetaCyc, so a group may be only a fragment of its pathway.

1. FAO10
   ATP + 9 CoA + 7 FAD + 8 H2O + 8 NAD+ + Octadecenoate (n-C18:1) => 9 Acetyl-CoA + AMP + 7 FADH2 + 8 H+ + 8 NADH + Diphosphate  (cytosol)

2. PLIPA1E180, EC 3.1.1.32
   H2O + Phosphatidylethanolamine (dioctadecanoyl, n-C18:0) => 2-Acyl-sn-glycero-3-phosphoethanolamine (n-C18:0) + H+ + Octadecanoate (n-C18:0)  (cytosol)

3. Fatty acid oxidation (octadecanoate) (FAO3)
   ATP + 9 CoA + 8 FAD + 8 H2O + 8 NAD+ + Octadecanoate (n-C18:0) => 9 Acetyl-CoA + AMP + 8 FADH2 + 8 H+ + 8 NADH + Diphosphate  (cytosol)